# Degradation of aromatic compounds - Aeromonas mytilicola subsp. aquatica
KEGG pathway amyq01220
Organism: Aeromonas mytilicola subsp. aquatica (Prokaryotes > Bacteria > other Gammaproteobacteria > Aeromonas)
Derived from the reference map by orthology, which does not show that the pathway is active here.
Only part of this genome's gene assignments is listed here.
Class: Pathway map

[Reactions]
Acetaldehyde => Acetyl-CoA. Acetaldehyde + CoA + NAD+ <=> Acetyl-CoA + NADH + H+ (R00228, EC 1.2.1.10). Catalysed by acetaldehyde dehydrogenase / alcohol dehydrogenase: adhE (ACFWHB_13575).
1-Hydroxymethylnaphthalene => 1-Naphthaldehyde. 1-Hydroxymethylnaphthalene + NAD+ <=> 1-Naphthaldehyde + NADH + H+ (R06917, EC 1.1.1.1). Catalysed by acetaldehyde dehydrogenase / alcohol dehydrogenase: adhE.
(2-Naphthyl)methanol => 2-Naphthaldehyde. (2-Naphthyl)methanol + NAD+ <=> 2-Naphthaldehyde + NADH + H+ (R06927, EC 1.1.1.1). Catalysed by acetaldehyde dehydrogenase / alcohol dehydrogenase: adhE.
